Phenylalanine metabolism in Cutibacterium acnes HL063PA2
Subsystem of AGORA2 Cutibacterium acnes HL063PA2, a genome-scale metabolic model of Cutibacterium acnes HL063PA2, version 2.01. It holds 13 reactions and 19 genes.

reaction | equation | compartment | EC | gene rule | PMID
DDPA: 3-deoxy-D-arabino-heptulosonate 7-phosphate synthetase | D-Erythrose 4-phosphate + H2O + Phosphoenolpyruvate → 2-Dehydro-3-deoxy-D-arabino-heptonate 7-phosphate + phosphate | cytosol | 4.1.2.15 | unknown gene and HMPREF9612_RS03165 and unknown gene | -
DHQS: 3-dehydroquinate synthase | 2-Dehydro-3-deoxy-D-arabino-heptonate 7-phosphate → 3-Dehydroquinate + phosphate | cytosol | 4.2.3.4 | WP_002517435.1 or HMPREF9612_RS01045 or WP_002516868.1 | -
DHQTi: 3-dehydroquinate dehydratase, irreversible | 3-Dehydroquinate → 3-Dehydroshikimate + H2O | cytosol | 4.2.1.10 | HMPREF9612_RS04110 or WP_002514685.1 | -
SHK3Dr: shikimate dehydrogenase | 3-Dehydroshikimate + H+ + NADPH ⇌ NADP+ + Shikimate | cytosol | 1.1.1.25 | HMPREF9612_RS01060 or WP_002516773.1 | -
SHKK: shikimate kinase | ATP + Shikimate → ADP + H+ + Shikimate 5-phosphate | cytosol | 2.7.1.71 | 765114.3.2200_1.peg | -
PSCVT: 3-phosphoshikimate 1-carboxyvinyltransferase | Phosphoenolpyruvate + Shikimate 5-phosphate ⇌ 5-O-(1-Carboxyvinyl)-3-phosphoshikimate + phosphate | cytosol | 2.5.1.19 | 765114.3.2287_6.peg | -
CHORS: chorismate synthase | 5-O-(1-Carboxyvinyl)-3-phosphoshikimate → chorismate + phosphate | cytosol | 4.2.3.5 | 765114.3.2199.peg | -
CHORM: chorismate mutase | chorismate → Prephenate | cytosol | 5.4.99.5 | 765114.3.1447_10.peg | -
LARGNAT: L-arogenate:2-oxoglutarate aminotransferase | L-Arogenate + Oxaloacetate ⇌ L-aspartate + Prephenate | cytosol | 2.6.1.57 | 765114.3.1877_21.peg or 765114.3.1878_21.peg or 765114.3.2169_20.peg or 765114.3.766_17.peg | -
HKNDDH: 2-hydroxy-6-ketonona-2,4-dienedioic acid hydrolase | H2O + 2-Hydroxy-6-oxonona-2,4-diene-1,9-dioate → H+ + 2-Oxopent-4-enoate + Succinate | cytosol | 3.7.1.- | HMPREF9612_RS05785 | -
HKNTDH: 2-hydroxy-6-ketononotrienedioate hydrolase | H2O + 2-hydroxy-6-ketononatrienedioate → Fumarate + H+ + 2-Oxopent-4-enoate | cytosol | 3.7.1.14 | HMPREF9612_RS05785 | -
PHETA1: Phenylalanine Transaminase | 2-Oxoglutarate + L-phenylalanine ⇌ L-glutamate + keto-phenylpyruvate | cytosol | 2.6.1.1, 2.6.1.42, 2.6.1.5, 2.6.1.57, 2.6.1.58, 2.6.1.9 | 765114.3.1877_21.peg or 765114.3.1878_21.peg or 765114.3.2169_20.peg or 765114.3.766_17.peg | -
PhAL: L-Phenylalanine ammonia-lyase | L-phenylalanine ⇌ trans-Cinnamate + Ammonium | cytosol | - | HMPREF9612_RS10405 or WP_002518175.1 | -

Genes: 765114.3.1447_10.peg, 765114.3.2199.peg, HMPREF9612_RS03165, WP_002517435.1, HMPREF9612_RS01045, WP_002516868.1, HMPREF9612_RS04110, WP_002514685.1, HMPREF9612_RS05785, 765114.3.1877_21.peg, 765114.3.1878_21.peg, 765114.3.2169_20.peg, 765114.3.766_17.peg, 765114.3.2287_6.peg, HMPREF9612_RS10405, WP_002518175.1, HMPREF9612_RS01060, WP_002516773.1, 765114.3.2200_1.peg